Cardiolipin Biosynthesis CL(20:2(11Z,14Z)/14:0/18:2(9Z,12Z)/18:4(6Z,9Z,12Z,15Z)) (PW312886)

Organism: Mus musculus
Category: Metabolic
Propagated by homology from PW230642

Summary
Cardiolipin (CL) is an important component of the inner mitochondrial membrane where it constitutes about 20% of the total lipid composition. It is essential for the optimal function of numerous enzymes that are involved in mitochondrial energy metabolism (Wikipedia). Cardiolipin biosynthesis occurs mainly in the mitochondria, but there also exists an alternative synthesis route for CDP-diacylglycerol that takes place in the endoplasmic reticulum. This second route may supplement this pathway. All membrane-localized enzymes are coloured dark green in the image. First, dihydroxyacetone phosphate (or glycerone phosphate) from glycolysis is used by the cytosolic enzyme glycerol-3-phosphate dehydrogenase [NAD(+)] to synthesize sn-glycerol 3-phosphate. Second, the mitochondrial outer membrane enzyme glycerol-3-phosphate acyltransferase esterifies an acyl-group to the sn-1 position of sn-glycerol 3-phosphate to form 1-acyl-sn-glycerol 3-phosphate (lysophosphatidic acid or LPA). Third, the enzyme 1-acyl-sn-glycerol-3-phosphate acyltransferase converts LPA into phosphatidic acid (PA or 1,2-diacyl-sn-glycerol 3-phosphate) by esterifying an acyl-group to the sn-2 position of the glycerol backbone. PA is then transferred to the inner mitochondrial membrane to continue cardiolipin synthesis. Fourth, magnesium-dependent phosphatidate cytidylyltransferase catalyzes the conversion of PA into CDP-diacylglycerol. Fifth, CDP-diacylglycerol--glycerol-3-phosphate 3-phosphatidyltransferase synthesizes phosphatidylglycerophosphate (PGP). Sixth, phosphatidylglycerophosphatase and protein-tyrosine phosphatase dephosphorylates PGP to form phosphatidylglycerol (PG). Last, cardiolipin synthase catalyzes the synthesis of cardiolipin by transferring a phosphatidyl group from a second CDP-diacylglycerol to PG. It requires a divalent metal cation cofactor.

Proteins
Glycerol-3-phosphate dehydrogenase [NAD(+)], cytoplasmic (Gpd1, P13707); Glycerol-3-phosphate dehydrogenase [NAD(+)], cytoplasmic (Gpd1, Q5DTS5); 1-Acyl-sn-glycerol-3-phosphate acyltransferase epsilon (Agpat5, Q9D1E8); 1-acyl-sn-glycerol-3-phosphate acyltransferase epsilon (Agpat5, Q8CGN6); Phosphatidate cytidylyltransferase 2 (Cds2, Q99L43); Phosphatidate cytidylyltransferase 2 (Cds2, Q6NSU1); CDP-diacylglycerol--glycerol-3-phosphate 3-phosphatidyltransferase, mitochondrial (Pgs1, Q8BHF7); CDP-diacylglycerol--glycerol-3-phosphate 3-phosphatidyltransferase, mitochondrial (Pgs1, Q8R4R7); Phosphatidylglycerophosphatase and protein-tyrosine phosphatase 1 (Ptpmt1, Q66GT5); Phosphatidylglycerophosphatase and protein-tyrosine phosphatase 1 (Ptpmt1, Q9D622); Glycerol-3-phosphate acyltransferase; Cardiolipin synthase

Genes in the diagram
Gpam, Crls1

Metabolites
Coenzyme A; Cytidine monophosphate; Cytidine triphosphate; Dihydroxyacetone phosphate; Eicosadienoyl-CoA; Glycerol 3-phosphate; Hydrogen Ion; LysoPA(20:2(11Z,14Z)/0:0); NAD; NADH; PA(20:2(11Z,14Z)/14:0); PG(16:0/16:0); Phosphate; Pyrophosphate; Tetradecanoyl-CoA ; Water

Reactions among these elements
1. Dihydroxyacetone phosphate + NADH => Glycerol 3-phosphate + NAD; enzyme: Glycerol-3-phosphate dehydrogenase [NAD(+)], cytoplasmic (Gpd1)
2. Eicosadienoyl-CoA + Glycerol 3-phosphate => Coenzyme A + LysoPA(20:2(11Z,14Z)/0:0); enzyme: Glycerol-3-phosphate acyltransferase (Gpam)